One subsystem of AGORA2 Salmonella enterica subsp enterica serovar Hadar str RI 05P066, a genome-scale metabolic model of Salmonella enterica subsp enterica serovar Hadar str RI 05P066, version 2.01: 37 reactions and 40 genes.

reaction | equation | compartment | EC | gene rule | PMID
R07384 | CMP + 2 H+ + Plasmenylethanolamine ⇌ 1-Alkenyl-2-acylglycerol + CDP-ethanolamine(1-) | cytosol | - | WP_000964138.1 or SEH_RS18405 | -
Ethanolamine ammonia-lyase | Ethanolamine → Acetaldehyde + Ammonium | cytosol | 4.3.1.7 | (WP_000769990.1 or SEH_RS15640) or (WP_000372354.1 or SEH_RS15645) or (WP_000423763.1 or SEH_RS26615) | -
Ethanolamine phosphorylase | Ethanolamine + phosphate → (2-Aminoethyl)phosphonate + Hydrogen peroxide | cytosol | 4.99.1.- | SEH_RS08470 or SEH_RS12815 | -
glucosamine-1-phosphate N-acetyltransferase | Acetyl-CoA + D-Glucosamine 1-phosphate → N-Acetyl-D-glucosamine 1-phosphate + CoA + H+ | cytosol | 2.3.1.157 | SEH_RS22760 and SEH_RS22760 | -
glutamine synthetase (uaaAgld) | ATP + Ammonium + Undecaprenyl-diphospho-N-acetylmuramoyl-(N-acetylglucosamine)-L-alanyl-D-glutamyl-L-lysyl-D-alanyl-D-alanine → ADP + H+ + phosphate + Undecaprenyl-diphospho-N-acetylmuramoyl-(N-acetylglucosamine)-L-alanyl-D-glutaminyl-L-lysyl-D-alanyl-D-alanine | cytosol | 6.3.1.2 | SEH_RS22110 | -
Hexadecanoyl(palmitoyl)-glycerol-3-phosphate O-acyltransferase | Glycerol 3-phosphate + fa6coa,Iso-C16:0 CoA Isohexadecanoyl-CoA ⇌ 1-hexadecanoyl-sn-glycerol 3-phosphate + CoA | cytosol | - | (WP_001272784.1 or SEH_RS23495) or (SEH_RS21005 and SEH_RS07425) | -
phosphoglucosamine mutase | D-Glucosamine 1-phosphate ⇌ D-Glucosamine 6-phosphate | cytosol | 5.4.2.10 | WP_000071169.1 or SEH_RS20425 | -
Stearoyl-glycerol-3-phosphate O-acyltransferase | Glycerol 3-phosphate + Stearoyl-CoA (n-C18:0CoA) → 1-octadecanoyl-sn-glycerol 3-phosphate + CoA | cytosol | - | (SEH_RS23495 or WP_001272784.1) or (SEH_RS07425 and SEH_RS21005) | -
Tetradecanoyl-CoA(myristoyl)-glycerol-3-phosphate O-acyltransferase | Glycerol 3-phosphate + Tetradecanoyl-CoA (n-C14:0CoA) ⇌ 1-tetradecanoyl-sn-glycerol 3-phosphate + CoA | cytosol | - | (WP_001272784.1 or SEH_RS23495) or (SEH_RS21005 and SEH_RS07425) | -
dTDP-4-amino-4,6-dideoxy-D-glucose transaminase | dTDP-4-dehydro-6-deoxy-alpha-D-glucose(2-) + L-glutamate → 2-Oxoglutarate + dTDP-4-amino-4,6-dideoxy-D-galactose | cytosol | 2.6.1.59 | SEH_RS22475 | -
dTDP-4-amino-4,6-dideoxy-D-glucose acetyltransferase | Acetyl-CoA + dTDP-4-amino-4,6-dideoxy-D-galactose → CoA + dTDP-4-acetamido-4,6-dideoxy-D-galactose + H+ | cytosol | 2.3.1.210 | SEH_RS22480 | -
DTDP-4-Dehydrorhamnose 3, 5-Epimerase | dTDP-4-dehydro-6-deoxy-alpha-D-glucose(2-) → dTDP-4-dehydro-6-deoxy-L-mannose(2-) | cytosol | 5.1.3.13 | SEH_RS08120 or WP_001533109.1 | -
myristoyl-lipoteichoic acid synthesis (n=24), linked, N-acetylglucosamine substituted | Myristoyllipoteichoic acid (n=24), linked, unsubstituted + 24 UDP-N-acetyl-alpha-D-glucosamine(2-) ⇌ 24 H+ + Myristoyllipoteichoic acid (n=24), linked, N-acetyl-D-glucosamine + 24 UDP | cytosol | 2.7.8.- | SEH_RS22510 | -
palmitoyl-lipoteichoic acid synthesis (n=24), linked, N-acetylglucosamine substituted | Palmitoyllipoteichoic acid (n=24), linked, unsubstituted + 24 UDP-N-acetyl-alpha-D-glucosamine(2-) ⇌ 24 H+ + Palmitoyllipoteichoic acid (n=24), linked, N-acetyl-D-glucosamine + 24 UDP | cytosol | 2.7.8.- | SEH_RS22510 | -
stearoyl-lipoteichoic acid synthesis (n=24), linked, N-acetylglucosamine substituted | Stearoyllipoteichoic acid (n=24), linked, unsubstituted + 24 UDP-N-acetyl-alpha-D-glucosamine(2-) ⇌ 24 H+ + Stearoyllipoteichoic acid (n=24), linked, N-acetyl-D-glucosamine + 24 UDP | cytosol | 2.7.8.- | SEH_RS22510 | -
anteisopentadecanoyl-lipoteichoic acid synthesis (n=24), linked, N-acetylglucosamine substituted | Anteisopentadecanoyllipoteichoic acid (n=24), linked, unsubstituted + 24 UDP-N-acetyl-alpha-D-glucosamine(2-) ⇌ Anteisopentadecanoyllipoteichoic acid (n=24), linked, N-acetyl-D-glucosamine + 24 H+ + 24 UDP | cytosol | 2.7.8.- | SEH_RS22510 | -
anteisoheptadecanoyl-lipoteichoic acid synthesis (n=24), linked, N-acetylglucosamine substituted | Anteisoheptadecanoyllipoteichoic acid (n=24), linked, unsubstituted + 24 UDP-N-acetyl-alpha-D-glucosamine(2-) ⇌ Anteisoheptadecanoyllipoteichoic acid (n=24), linked, N-acetyl-D-glucosamine + 24 H+ + 24 UDP | cytosol | 2.7.8.- | SEH_RS22510 | -
isotetradecanoyl-lipoteichoic acid synthesis (n=24), linked, N-acetylglucosamine substituted | Isotetradecanoyllipoteichoic acid (n=24), linked, unsubstituted + 24 UDP-N-acetyl-alpha-D-glucosamine(2-) ⇌ 24 H+ + Isotetradecanoyllipoteichoic acid (n=24), linked, N-acetyl-D-glucosamine + 24 UDP | cytosol | 2.7.8.- | SEH_RS22510 | -
isopentadecanoyl-lipoteichoic acid synthesis (n=24), linked, N-acetylglucosamine substituted | Isopentadecanoyllipoteichoic acid (n=24), linked, unsubstituted + 24 UDP-N-acetyl-alpha-D-glucosamine(2-) ⇌ 24 H+ + Isopentadecanoyllipoteichoic acid (n=24), linked, N-acetyl-D-glucosamine + 24 UDP | cytosol | 2.7.8.- | SEH_RS22510 | -
isohexadecanoyl-lipoteichoic acid synthesis (n=24), linked, N-acetylglucosamine substituted | Isohexadecanoyllipoteichoic acid (n=24), linked, unsubstituted + 24 UDP-N-acetyl-alpha-D-glucosamine(2-) ⇌ 24 H+ + Isohexadecanoyllipoteichoic acid (n=24), linked, N-acetyl-D-glucosamine + 24 UDP | cytosol | 2.7.8.- | SEH_RS22510 | -
isoheptadecanoyl-lipoteichoic acid synthesis (n=24), linked, N-acetylglucosamine substituted | Isoheptadecanoyllipoteichoic acid (n=24), linked, unsubstituted + 24 UDP-N-acetyl-alpha-D-glucosamine(2-) ⇌ 24 H+ + Isoheptadecanoyllipoteichoic acid (n=24), linked, N-acetyl-D-glucosamine + 24 UDP | cytosol | 2.7.8.- | SEH_RS22510 | -
UDP-N-acetylenolpyruvoylglucosamine reductase | H+ + NADPH + UDP-N-acetyl-3-O-(1-carboxyvinyl)-D-glucosamine → NADP+ + UDP-N-acetylmuramate | cytosol | 1.1.1.158 | SEH_RS21505 or WP_000149796.1 | -
UDP-N-acetylmuramoyl-L-alanine synthetase | L-alanine + ATP + UDP-N-acetylmuramate → ADP + H+ + phosphate + UDP-N-acetylmuramoyl-L-alanine | cytosol | 6.3.2.8 | SEH_RS18385 or (WP_000167223.1 or WP_000919233.1) | -
UDP-N-acetylmuramoyl-L-alanyl-D-glutamate synthetase | ATP + D-Glutamate + UDP-N-acetylmuramoyl-L-alanine → ADP + H+ + phosphate + UDP-N-acetylmuramoyl-L-alanyl-D-glutamate | cytosol | 6.3.2.9 | SEH_RS18400 | -
UDP-N-acetylmuramoyl-L-alanyl-D-glutamate:L-lysine ligase | ATP + L-lysine + UDP-N-acetylmuramoyl-L-alanyl-D-glutamate ⇌ ADP + H+ + phosphate + UDP-N-acetylmuramoyl-L-alanyl-alpha-D-glutamyl-L-lysine | cytosol | - | SEH_RS27640 or WP_001531806.1 | -
UDP-N-acetylmuramoyl-L-alanyl-D-glutamyl-meso-2,6-diaminopimelate synthetase | meso-2,6-Diaminoheptanedioate + ATP + UDP-N-acetylmuramoyl-L-alanyl-D-glutamate → ADP + H+ + phosphate + UDP-N-acetylmuramoyl-L-alanyl-D-gamma-glutamyl-meso-2,6-diaminopimelate | cytosol | 6.3.2.13 | SEH_RS18415 | -
UDP-N-acetylmuramoyl-L-alanyl-D-glutamyl-meso-2,6-diaminopimeloyl-D-alanyl-D-alanine synthetase | D-Alanyl-D-alanine + ATP + UDP-N-acetylmuramoyl-L-alanyl-D-gamma-glutamyl-meso-2,6-diaminopimelate → ADP + H+ + phosphate + UDP-N-acetylmuramoyl-L-alanyl-D-glutamyl-meso-2,6-diaminopimeloyl-D-alanyl-D-alanine | cytosol | 6.3.2.15 | - | -
phospho-N-acetylmuramoyl-pentapeptide-transferase (meso-2,6-diaminopimelate) | Undecaprenyl phosphate + UDP-N-acetylmuramoyl-L-alanyl-D-glutamyl-meso-2,6-diaminopimeloyl-D-alanyl-D-alanine → Undecaprenyl-diphospho-N-acetylmuramoyl-L-alanyl-D-glutamyl-meso-2,6-diaminopimeloyl-D-alanyl-D-alanine + UMP | cytosol | 2.7.8.13 | SEH_RS18405 or WP_000964138.1 | -
UDP-N-acetylglucosamine-N-acetylmuramyl-(pentapeptide)pyrophosphoryl-undecaprenol N-acetylglucosamine transferase | UDP-N-acetyl-alpha-D-glucosamine(2-) + Undecaprenyl-diphospho-N-acetylmuramoyl-L-alanyl-D-glutamyl-meso-2,6-diaminopimeloyl-D-alanyl-D-alanine → H+ + Undecaprenyl-diphospho-N-acetylmuramoyl-(N-acetylglucosamine)-L-ala-D-glu-meso-2,6-diaminopimeloyl-D-ala-D-ala + UDP | cytosol | 2.4.1.227 | SEH_RS18390 or WP_000016611.1 | -
glutamine synthetase (uaagmda) | ATP + Ammonium + Undecaprenyl-diphospho-N-acetylmuramoyl-(N-acetylglucosamine)-L-ala-D-glu-meso-2,6-diaminopimeloyl-D-ala-D-ala → ADP + H+ + phosphate + Undecaprenyl-diphospho-N-acetylmuramoyl-(N-acetylglucosamine)-L-alanyl-D-glutaminyl-meso-2,6-diaminopimeloyl-D-alanyl-D-alanine | cytosol | 6.3.1.2 | SEH_RS22110 | -
Peptidoglycan subunit synthesis | Peptidoglycan polymer (n-1 subunits) + H+ + Undecaprenyl-diphospho-N-acetylmuramoyl-(N-acetylglucosamine)-L-ala-D-glu-meso-2,6-diaminopimeloyl-D-ala-D-ala → Peptidoglycan polymer (n subunits) + CO2 + Undecaprenyl diphosphate | cytosol | - | SEH_RS12740 or SEH_RS25500 | -
undecaprenyl-diphosphatase | H2O + Undecaprenyl diphosphate → H+ + phosphate + Undecaprenyl phosphate | cytosol | 3.6.1.27 | WP_001281933.1 or SEH_RS21015 or WP_001531378.1 | -
UDP-N-acetylglucosamine:undecaprenylphosphate N-acetylglucosamine -1-phosphate transferase | UDP-N-acetyl-alpha-D-glucosamine(2-) + Undecaprenyl phosphate → UMP + Undecaprenyl diphospho N-acetyl-glucosamine | cytosol | 2.7.8.33 | SEH_RS22510 | -
phospho-N-acetylmuramoyl-pentapeptide-transferase (gamma-glutamate) | UDP-N-acetylmuramoyl-L-alanyl-gamma-D-glutamyl-L-lysyl-D-alanyl-D-alanine + Undecaprenyl phosphate → Undecaprenyl-diphospho-N-acetylmuramoyl-L-alanyl-gamma-D-glutamyl-L-lysyl-D-alanyl-D-alanine + UMP | cytosol | 2.7.8.13 | WP_000964138.1 or SEH_RS18405 | -
UDP-N-acetylglucosamine-N-acetylmuramyl-(pentapeptide)pyrophosphoryl-undecaprenol N-acetylglucosamine transferase | Undecaprenyl-diphospho-N-acetylmuramoyl-L-alanyl-gamma-D-glutamyl-L-lysyl-D-alanyl-D-alanine + UDP-N-acetyl-alpha-D-glucosamine(2-) → H+ + Undecaprenyl-diphospho-N-acetylmuramoyl-(N-acetylglucosamine)-L-alanyl-gamma-D-glutamyl-L-lysyl-D-alanyl-D-alanine + UDP | cytosol | 2.4.1.227 | SEH_RS18390 or WP_000016611.1 | -
glutamine synthetase (uaaGgla) | ATP + Ammonium + Undecaprenyl-diphospho-N-acetylmuramoyl-(N-acetylglucosamine)-L-alanyl-gamma-D-glutamyl-L-lysyl-D-alanyl-D-alanine → ADP + H+ + phosphate + Undecaprenyl-diphospho-N-acetylmuramoyl-(N-acetylglucosamine)-L-alanyl-D-isoglutaminyl-L-lysyl-D-alanyl-D-alanine | cytosol | 6.3.1.2 | SEH_RS22110 | -
Undecaprenyl diphosphate synthase | Farnesyl diphosphate + 8 Isopentenyl diphosphate → 8 Diphosphate + Undecaprenyl diphosphate | cytosol | 2.5.1.31 | SEH_RS25345 | -

Subsystem: Cell wall biosynthesis